One subsystem of AGORA2 Enterococcus faecium UAA715, a genome-scale metabolic model of Enterococcus faecium UAA715, version 2.01: 22 reactions and 16 genes.

reaction | equation | compartment | EC | gene rule | PMID
Carbamoyl-Phosphate Synthase (Glutamine-Hydrolysing) | 2 ATP + L-glutamine + H2O + Bicarbonate => 2 ADP + Carbamoyl phosphate + L-glutamate + 2 H+ + phosphate | cytosol | 6.3.5.5 | 1157454.3.1528_1.peg or 1157454.3.1529_4.peg | -
aspartate carbamoyltransferase | L-aspartate + Carbamoyl phosphate => N-Carbamoyl-L-aspartate + H+ + phosphate | cytosol | 2.1.3.2 | 1157454.3.1531_5.peg | -
Dihydroorotase | (S)-dihydroorotate + H2O <=> N-Carbamoyl-L-aspartate + H+ | cytosol | 3.5.2.3 | 1157454.3.1530_6.peg | -
CTP Synthase (Glutamine) | ATP + L-glutamine + H2O + UTP => ADP + CTP + L-glutamate + 2 H+ + phosphate | cytosol | 6.3.4.2 | 1157454.3.2730_19.peg | -
Fumarate dependent DHORD | (S)-dihydroorotate + Fumarate => Orotate + Succinate | cytosol | 1.3.98.1 | 1157454.3.1452_9.peg | -
Orotidine-5-phosphate pyrophosphate phosphoribosyltransferase | Orotate + 5-Phospho-alpha-D-ribose 1-diphosphate => Orotidine 5-phosphate + Diphosphate | cytosol | 2.4.2.10 | 1157454.3.1524_13.peg | -
Orotidine-5-Phosphate Decarboxylase | H+ + Orotidine 5-phosphate => CO2 + UMP | cytosol | 4.1.1.23 | 1157454.3.1525_14.peg | -
Uridine Kinase (ATP:Uridine) | ATP + Uridine => ADP + H+ + UMP | cytosol | 2.7.1.213, 2.7.1.48 | SIY_RS04490 | -
cytidine kinase (dCTP:Cytidine) | Cytidine + dCTP => CMP + dCDP + H+ | cytosol | 2.7.1.48 | SIY_RS04490 | -
cytidine kinase (dUTP:Cytidine) | Cytidine + dUTP => CMP + dUDP + H+ | cytosol | 2.7.1.48 | SIY_RS04490 | -
cytidine kinase (dATP:Cytidine) | Cytidine + dATP => CMP + dADP + H+ | cytosol | 2.7.1.48 | SIY_RS04490 | -
cytidine kinase (dGTP:Cytidine) | Cytidine + dGTP => CMP + dGDP + H+ | cytosol | 2.7.1.48 | SIY_RS04490 | -
cytidine kinase (dTTP:Cytidine) | Cytidine + dTTP => CMP + dTDP + H+ | cytosol | 2.7.1.48 | SIY_RS04490 | -
uridine kinase (GTP:Uridine) | GTP + Uridine => GDP + H+ + UMP | cytosol | 2.7.1.48 | SIY_RS04490 | -
uridine kinase (ITP:Uridine) | ITP(3-) + Uridine => H+ + IDP(3-) + UMP | cytosol | 2.7.1.48 | SIY_RS04490 | -
uridine kinase (UTP:Uridine) | Uridine + UTP => H+ + UDP + UMP | cytosol | 2.7.1.48 | SIY_RS04490 | -
uridine kinase (dCTP:Uridine) | dCTP + Uridine => dCDP + H+ + UMP | cytosol | 2.7.1.48 | SIY_RS04490 | -
uridine kinase (dUTP:Uridine) | dUTP + Uridine => dUDP + H+ + UMP | cytosol | 2.7.1.48 | SIY_RS04490 | -
uridine kinase (dATP:Uridine) | dATP + Uridine => dADP + H+ + UMP | cytosol | 2.7.1.48 | SIY_RS04490 | -
uridine kinase (dGTP:Uridine) | dGTP + Uridine => dGDP + H+ + UMP | cytosol | 2.7.1.48 | SIY_RS04490 | -
uridine kinase (dTTP:Uridine) | dTTP + Uridine => dTDP + H+ + UMP | cytosol | 2.7.1.48 | SIY_RS04490 | -
yUMP synthetase | alpha-D-Ribose 5-phosphate + uracil <=> H2O + Pseudouridine 5-phosphate | cytosol | 4.2.1.70 | ((SIY_RS04080 or SIY_RS05025) and SIY_RS10345) or unknown genes and (SIY_RS16490 or SIY_RS04480) and unknown gene and SIY_RS07175 and SIY_RS08410) | -

Subsystem: Pyrimidine synthesis